CoA synthesis in Helicobacter pylori Hp H 24b
Subsystem of AGORA2 Helicobacter pylori Hp H 24b, a genome-scale metabolic model of Helicobacter pylori Hp H 24b, version 2.01. It holds 11 reactions and 10 genes.
Reactions are grouped by the subsystem they have in other AGORA2 strains.

1. acyl-carrier protein synthase (ACPS1), EC 2.7.8.7
   apoprotein + CoA → acyl carrier protein + H+ + adenosine 3,5-bismonophosphate(4-)  (cytoplasm)
   Genes: AYS76_RS04765

2. 3-methyl-2-oxobutanoate hydroxymethyltransferase (MOHMT), EC 2.1.2.11
   3-methyl-2-oxobutanoate + H2O + 5,10-Methylenetetrahydrofolate → 2-Dehydropantoate + 5,6,7,8-Tetrahydrofolate  (cytoplasm)
   Genes: 992094.3.475.peg

3. 2 dehydropantoate 2 reductase (DPRr), EC 1.1.1.169
   2-Dehydropantoate + H+ + NADPH ⇌ NADP+ + (R)-Pantoate  (cytoplasm)
   Genes: AYS76_RS02010 or WP_001207552.1

4. pantothenate synthase (PANTS), EC 6.3.2.1
   beta-alanine + ATP + (R)-Pantoate → AMP + H+ + (R)-Pantothenate + Diphosphate  (cytoplasm)
   Genes: 992094.3.89.peg

5. Pantothenate Kinase (PNTK), EC 2.7.1.33
   ATP + (R)-Pantothenate → D-4-Phosphopantothenate + ADP + H+  (cytoplasm)
   Genes: 992094.3.1040_9.peg

6. Phosphopantothenate-Cysteine Ligase (PPNCL3), EC 6.3.2.-, 6.3.2.5
   D-4-Phosphopantothenate + ATP + L-cysteine → N-((R)-4-Phosphopantothenoyl)-L-cysteine + AMP + H+ + Diphosphate  (cytoplasm)
   Genes: AYS76_RS04935

7. Phosphopantothenoylcysteine Decarboxylase (PPCDC), EC 4.1.1.36
   N-((R)-4-Phosphopantothenoyl)-L-cysteine + H+ → CO2 + Pantetheine 4-phosphate  (cytoplasm)
   Genes: 992094.3.1022.peg

8. Phosphopantetheine Adenylyltransferase (Ec 2.7.7.3) (PTPAT)
   ATP + H+ + Pantetheine 4-phosphate → Dephospho-CoA + Diphosphate  (cytoplasm)
   Genes: 992094.3.1600_15.peg

9. Dephospho Coenzyme A Kinase (DPCOAK), EC 2.7.1.24
   ATP + Dephospho-CoA → ADP + CoA + H+  (cytoplasm)
   Genes: 992094.3.1013_12.peg

10. ATP:Pantothenate 4-Phosphotransferase (r0578), EC 2.7.1.33
   ATP + pantetheine ⇌ ADP + H+ + Pantetheine 4-phosphate  (cytoplasm)
   Genes: 992094.3.1040_9.peg

11. (R)-4-Phosphopantothenate:L-Cysteine Ligase Ec:6.3.2.5 (r0671)
   D-4-Phosphopantothenate + CTP + L-cysteine → N-((R)-4-Phosphopantothenoyl)-L-cysteine + CMP + H+ + Diphosphate  (cytoplasm)
   Genes: 992094.3.1022.peg

Genes: AYS76_RS04765, 992094.3.1013_12.peg, AYS76_RS02010, WP_001207552.1, 992094.3.475.peg, 992094.3.89.peg, 992094.3.1040_9.peg, 992094.3.1022.peg, AYS76_RS04935, 992094.3.1600_15.peg